A KEGG organism pathway
Organism: Corynebacterium pseudodiphtheriticum (Prokaryotes > Bacteria > Actinomycetota > Corynebacterium)
Genes are placed on KEGG's reference pathway by orthology. The organism may not use every step.
Only part of this genome's gene assignments is listed here.

## Reaction sequence 1 (genes listed for only part of it)
1) Nitrate => Nitrite. Nitrite + Acceptor + H2O <=> Nitrate + Reduced acceptor (R00798, EC 1.7.99.-). Catalysed by nitrate reductase / nitrite oxidoreductase, alpha subunit: L9H27_10535; nitrate reductase / nitrite oxidoreductase, beta subunit: narH (L9H27_10530); nitrate reductase gamma subunit: narI (L9H27_10520). Alternatively: Nitrate + Hydroquinone <=> Nitrite + Quinone + H2O (R09497, EC 1.7.5.1). Catalysed by nitrate reductase / nitrite oxidoreductase, alpha subunit: L9H27_10535; nitrate reductase / nitrite oxidoreductase, beta subunit: narH; nitrate reductase gamma subunit: narI.
2) Nitrite => Ammonia. Reaction R00787 or R05712.

## Further reactions
Nitric oxide => Nitrous oxide. 2 Nitric oxide + 2 Ferrocytochrome c + 2 H+ <=> Nitrous oxide + 2 Ferricytochrome c + H2O (R00294, EC 1.7.2.5). Catalysed by nitric oxide reductase subunit B: L9H27_08225.

Name of this pathway: Nitrogen cycle - Corynebacterium pseudodiphtheriticum
KEGG pathway cpsp01310
Class: Pathway map
